AGORA2 Cronobacter sakazakii SP291: Fatty acid oxidation
Organism: Cronobacter sakazakii SP291
18 reactions and 19 genes.

1. acetyl-CoA C-acyltransferase (butanoyl-CoA) (r), EC 2.3.1.16
   Acetyl-CoA + Butanoyl-CoA <=> 3-Oxohexanoyl-CoA + CoA  (cytosol)
   Genes: (CSSP291_RS04505 or WP_004385505.1 or WP_004387039.1 or CSSP291_RS17165) or (CSSP291_RS02330 or WP_004385685.1 or CSSP291_RS17165 or CSSP291_RS04505)

2. acetyl-CoA C-acyltransferase (hexanoyl-CoA) (r), EC 2.3.1.16
   Acetyl-CoA + Hexanoyl-CoA (n-C6:0CoA) <=> 3-Oxooctanoyl-CoA + CoA  (cytosol)
   Genes: CSSP291_RS04505 or WP_004385505.1 or WP_004387039.1 or CSSP291_RS17165

3. acetyl-CoA C-acyltransferase (octanoyl-CoA) (r), EC 2.3.1.16
   Acetyl-CoA + Octanoyl-CoA (n-C8:0CoA) <=> 3-Oxodecanoyl-CoA + CoA  (cytosol)
   Genes: CSSP291_RS17165 or WP_004387039.1 or WP_004385505.1 or CSSP291_RS04505

4. acetyl-CoA C-acyltransferase (decanoyl-CoA) (r), EC 2.3.1.16
   Acetyl-CoA + Decanoyl-CoA (n-C10:0CoA) <=> 3-Oxododecanoyl-CoA + CoA  (cytosol)
   Genes: CSSP291_RS04505 or WP_004385505.1 or WP_004387039.1 or CSSP291_RS17165

5. acetyl-CoA C-acyltransferase (dodecanoyl-CoA) (r), EC 2.3.1.16
   Acetyl-CoA + Dodecanoyl-CoA (n-C12:0CoA) <=> 3-Oxotetradecanoyl-CoA + CoA  (cytosol)
   Genes: CSSP291_RS04505 or WP_004387039.1 or WP_004385505.1 or CSSP291_RS17165

6. acetyl-CoA C-acyltransferase (tetradecanoyl-CoA) (r), EC 2.3.1.16
   Acetyl-CoA + Tetradecanoyl-CoA (n-C14:0CoA) <=> 3-oxopalmitoyl-CoA(4-) + CoA  (cytosol)
   Genes: WP_004385505.1 or WP_004387039.1 or CSSP291_RS17165 or CSSP291_RS04505

7. O-Acylcarnitine acylhydrolase
   H2O + O-Acylcarnitine <=> R total + L-Carnitine + H+  (cytosol)
   Genes: CSSP291_RS12095 or WP_004386734.1

8. Acylcoa Hydrolase, Cis, Cis-11, 14-Eicosadienoyl Coenzyme A
   cis,cis-11,14-eicosadienoyl-CoA + H2O => CoA + Cis,Cis-11,14-Eicosadienoic Acid + H+  (cytosol)
   Genes: WP_004387459.1 or CSSP291_RS05175

9. (13Z,16Z)-Docosadi-13,16-enoyl-CoA hydrolase
   (13Z,16Z)-Docosadi-13,16-enoyl-CoA + H2O <=> CoA + 13,16-Docosadienoic acid + 2 H+  (cytosol)
   Genes: CSSP291_RS05175 or WP_004387459.1

10. fatty-acyl-ACP hydrolase, EC 3.1.2.21
   H2O + Octanoyl-ACP (n-C8:0ACP) => acyl carrier protein + H+ + octanoate (n-C8:0)  (cytosol)
   Genes: CSSP291_RS05175 or WP_004387459.1

11. Acetyl Coenzyme A Acp Transacylase, EC 2.3.1.38
   acyl carrier protein + Acetyl-CoA <=> Acetyl-ACP + CoA  (cytosol)
   Genes: CSSP291_RS10530 and CSSP291_RS10550

12. fatty-acyl-ACP hydrolase
   Decanoyl-ACP (n-C10:0ACP) + H2O <=> acyl carrier protein + caprate + H+  (cytosol)
   Genes: CSSP291_RS05175 or WP_004387459.1

13. Malonyl Coenzyme A-Acp Transacylase, EC 2.3.1.85
   acyl carrier protein + Malonyl-CoA <=> CoA + Malonyl-[acyl-carrier protein]  (cytosol)
   Genes: WP_004385194.1 or CSSP291_RS10545

14. (3S)-3-Hydroxyacyl-CoA:NAD+ oxidoreductase
   (S)-3-Hydroxyacyl-CoA + NAD+ <=> 3-Oxoacyl-CoA + H+ + NADH  (cytosol)
   Genes: WP_071602609.1 or CSSP291_RS04510 or CSSP291_RS17160

15. Palmitoyl Coenzyme A Hydrolase, EC 3.1.2.2
   clupanodonyl CoA + H2O => clupanodonic acid + CoA + H+  (cytosol)
   Genes: WP_004387459.1 or CSSP291_RS05175

16. Palmitoyl Coenzyme A Hydrolase, EC 3.1.2.2
   11Z,14Z,17Z-Eicosatrienoyl Coenzyme A + H2O => 11,14,17-Eicosatrienoic acid + CoA + H+  (cytosol)
   Genes: WP_004387459.1 or CSSP291_RS05175

17. Palmitoyl Coenzyme A Hydrolase, EC 3.1.2.2
   adrenyl coenzyme A + H2O => adrenic acid + CoA + H+  (cytosol)
   Genes: CSSP291_RS05175 or WP_004387459.1

18. Palmitoyl-CoA:retinol O-acyltransferase
   O2 + Palmitoyl-CoA (n-C16:0CoA) + All-trans-Retinol => Retinyl Palmitate + CoA + H2O  (cytosol)
   Genes: pta or CSSP291_RS04700

Genes: CSSP291_RS04505, WP_004385505.1, WP_004387039.1, CSSP291_RS17165, CSSP291_RS02330, WP_004385685.1, CSSP291_RS12095, WP_004386734.1, CSSP291_RS10530, CSSP291_RS10550, WP_004387459.1, CSSP291_RS05175, WP_071602609.1, CSSP291_RS04510, CSSP291_RS17160, WP_004385194.1, CSSP291_RS10545, pta, CSSP291_RS04700